Pathway: Carbon fixation pathways in prokaryotes - Legionella pneumophila subsp. pneumophila Lorraine (serogroup 1)
KEGG pathway lpo00720
Organism: Legionella pneumophila subsp. pneumophila Lorraine (serogroup 1) (Prokaryotes > Bacteria > other Gammaproteobacteria > Legionella)
Genes are placed on KEGG's reference pathway by orthology. The organism may not use every step.
Class: Metabolism > Energy metabolism

Phosphate acetyltransferase-acetate kinase pathway, acetyl-CoA => acetate (module M00579, complete in this genome)
1. Acetyl-CoA <=> Acetyl phosphate. Acetyl-CoA + Orthophosphate <=> CoA + Acetyl phosphate (R00230, EC 2.3.1.8). Catalysed by phosphate acetyltransferase: pta (LPO_2822), pta (LPO_2336).
2. Acetyl phosphate <=> Acetate. ATP + Acetate <=> ADP + Acetyl phosphate (R00315, EC 2.7.2.1). Catalysed by acetate kinase: ack (LPO_2337), ackA (LPO_2823).

Reductive citrate cycle (Arnon-Buchanan cycle) (module M00173, partly present)
1. Acetyl-CoA => Pyruvate. 2 Reduced ferredoxin + Acetyl-CoA + CO2 + 2 H+ <=> 2 Oxidized ferredoxin + Pyruvate + CoA (R01196, EC 1.2.7.11). Catalysed by 2-oxoglutarate/2-oxoacid ferredoxin oxidoreductase subunit alpha: korA (LPO_1031); 2-oxoglutarate/2-oxoacid ferredoxin oxidoreductase subunit beta: LPO_1032.
2. Pyruvate => Phosphoenolpyruvate. ATP + Pyruvate + H2O <=> AMP + Phosphoenolpyruvate + Orthophosphate (R00199, EC 2.7.9.2). Catalysed by pyruvate, water dikinase: ppsA (LPO_0883).
3. Phosphoenolpyruvate => Oxaloacetate. Orthophosphate + Oxaloacetate <=> H2O + Phosphoenolpyruvate + CO2 (R00345, EC 4.1.1.31). Catalysed by phosphoenolpyruvate carboxylase: capP (LPO_1623).
* Alternative to steps 2-3: Pyruvate => Oxaloacetate. ATP + Pyruvate + HCO3- <=> ADP + Orthophosphate + Oxaloacetate (R00344, EC 6.4.1.1). Catalysed by pyruvate carboxylase subunit A: accC (LPO_2943); pyruvate carboxylase subunit B: dcoA (LPO_0532).
4. Oxaloacetate => (S)-Malate. (S)-Malate + NAD+ <=> Oxaloacetate + NADH + H+ (R00342, EC 1.1.1.37). Catalysed by malate dehydrogenase: mdh (LPO_2431).
5. (S)-Malate <=> Fumarate. (S)-Malate <=> Fumarate + H2O (R01082, EC 4.2.1.2). Catalysed by fumarate hydratase, class II: fumC (LPO_3262).
6. Fumarate <=> Succinate. Quinone + Succinate <=> Hydroquinone + Fumarate (R02164, EC 1.3.5.1). Catalysed by succinate dehydrogenase flavoprotein subunit: sdhA (LPO_0605); succinate dehydrogenase iron-sulfur subunit: sdhB (LPO_0606); succinate dehydrogenase cytochrome b subunit: sdhC (LPO_0603); succinate dehydrogenase membrane anchor subunit: sdhD (LPO_0604).
7. Succinate => Succinyl-CoA. ATP + Succinate + CoA <=> ADP + Orthophosphate + Succinyl-CoA (R00405, EC 6.2.1.5). Catalysed by succinyl-CoA synthetase alpha subunit: sucD (LPO_0610); succinyl-CoA synthetase beta subunit: sucC (LPO_0609).
8. Succinyl-CoA => 2-Oxoglutarate. 2 Reduced ferredoxin + Succinyl-CoA + CO2 + 2 H+ <=> 2 Oxidized ferredoxin + 2-Oxoglutarate + CoA (R01197, EC 1.2.7.11, 1.2.7.3). Catalysed by 2-oxoglutarate/2-oxoacid ferredoxin oxidoreductase subunit alpha: korA; 2-oxoglutarate/2-oxoacid ferredoxin oxidoreductase subunit beta: LPO_1032.
9. 2-Oxoglutarate => Isocitrate. Isocitrate + NADP+ <=> 2-Oxoglutarate + CO2 + NADPH + H+ (R00267, EC 1.1.1.42). Catalysed by isocitrate dehydrogenase: icd (LPO_0895).
10. Isocitrate => cis-Aconitate. Isocitrate <=> cis-Aconitate + H2O (R01900, EC 4.2.1.3). Catalysed by aconitate hydratase: acnA (LPO_1728).
11. cis-Aconitate => Citrate. Citrate <=> cis-Aconitate + H2O (R01325, EC 4.2.1.3). Catalysed by aconitate hydratase: acnA.
12. Citrate => (3S)-Citryl-CoA. Reaction R01322. No gene is listed for this step.
13. (3S)-Citryl-CoA => Oxaloacetate + Acetyl-CoA. Reaction R00354. No gene is listed for this step.

Further reactions
* Acetyl-CoA => Malonyl-CoA. ATP + Acetyl-CoA + HCO3- <=> ADP + Orthophosphate + Malonyl-CoA (R00742, EC 6.4.1.2). Catalysed by acetyl-CoA carboxylase, biotin carboxylase subunit: accC (LPO_0529); acetyl-CoA carboxylase carboxyl transferase subunit alpha: accA (LPO_0864); acetyl-CoA carboxylase carboxyl transferase subunit beta: accD (LPO_1326); acetyl-CoA carboxylase biotin carboxyl carrier protein: accB (LPO_0530).
* Acetoacetyl-CoA => Acetyl-CoA. 2 Acetyl-CoA <=> CoA + Acetoacetyl-CoA (R00238, EC 2.3.1.9). Catalysed by acetyl-CoA C-acetyltransferase: atoB (LPO_1886), yfcY (LPO_1617).
* 10-Formyltetrahydrofolate => 5,10-Methenyltetrahydrofolate. 5,10-Methenyltetrahydrofolate + H2O <=> 10-Formyltetrahydrofolate + H+ (R01655, EC 3.5.4.9). Catalysed by methylenetetrahydrofolate dehydrogenase (NADP+) / methenyltetrahydrofolate cyclohydrolase: FolD (LPO_1283).
* 5,10-Methenyltetrahydrofolate => 5,10-Methylenetetrahydrofolate. 5,10-Methylenetetrahydrofolate + NADP+ <=> 5,10-Methenyltetrahydrofolate + NADPH (R01220, EC 1.5.1.5). Catalysed by methylenetetrahydrofolate dehydrogenase (NADP+) / methenyltetrahydrofolate cyclohydrolase: FolD.
* Acetate => Acetyl-CoA. ATP + Acetate + CoA <=> AMP + Diphosphate + Acetyl-CoA (R00235, EC 6.2.1.1). Catalysed by acetyl-CoA synthetase: acsB (LPO_0135).

Modules complete in this genome
* Phosphate acetyltransferase-acetate kinase pathway, acetyl-CoA => acetate (M00579)
